Vancomycin resistance - Pseudomonas putida KT2440
KEGG pathway ppu01502
Organism: Pseudomonas putida KT2440 (Prokaryotes > Bacteria > other Gammaproteobacteria > Pseudomonas)
Genes are placed on KEGG's reference pathway by orthology. The organism may not use every step.
Class: Human Diseases > Drug resistance: antimicrobial

[Genes]
ddlB (PP_1339): D-alanine--D-alanine ligase B [K01921; EC 6.3.2.4]
ddlA (PP_4346): D-alanine--D-alanine ligase A [K01921; EC 6.3.2.4]
dadX (PP_5269): alanine racemase, PLP-binding [K01775; EC 5.1.1.1]
murF (PP_1333): D-alanyl-D-alanine-adding enzyme [K01929; EC 6.3.2.10]
mraY (PP_1334): Phospho-N-acetylmuramoyl-pentapeptide-transferase [K01000; EC 2.7.8.13]
murG (PP_1337): UDP-N-acetylglucosamine--N-acetylmuramyl-(pentapeptide) pyrophosphoryl-undecaprenol N-acetylglucosamine transferase [K02563; EC 2.4.1.227]
